Gut microbiome atlas model msp_0999: Exchange and demand reactions
Organism: Collinsella stercoris (metagenomic species pangenome msp_0999)
123 reactions.

Boundary reactions, boundary, both ways: Cl-; Cu2+; Mg; Ca2+; H2O; Fe2+; fe3; L-Alanine; L-Arginine; L-Asparagine; L-Aspartate; L-Cysteine; L-Glutamate; L-Glutamine; L-Histidine; L-Isoleucine; L-Leucine; L-Lysine; L-Methionine; L-Phenylalanine; L-Threonine; L-Tryptophan; L-Tyrosine; L-Valine; Glycine; L-Proline; Mn2+; Co2+; Folate; H+; Zn2+; L-Serine.

Boundary reactions, boundary, enters the system: Sulfate; Phosphate; D-Glucose; Adenosine; AMP; Deoxyadenosine; D-Ribose; Heme; HYXN; Inosine; LACT; Maltose; Niacin; Pyridoxal; Riboflavin; Sucrose; Thyminose; Uracil; PAN; D-Fructose; D-Mannose; beta D-Galactose; Starch; Melibiose.

Boundary reactions, boundary, closed by default: NH3; O2; Amylotriose; Cytosine; D-Alanine; Deoxyguanosine; Deoxyinosine; Deoxyuridine; D-Serine; Glycerol; GSH; Guanine; Homocysteine; L-Arabinose; Ornithine; PPi; XAN; 5'-Deoxyadenosine; Citrate; Cys-Gly; Glycolaldehyde; Maltohexaose; Methanol; N-Acetyl-D-glucosamine; PM; Putrescine; Spermidine; Thiamin; Tryptamine; Tyramine; Oxidized glutathione; Adenine; Nicotinamide; 4-Hydroxybenzoate; D-Glutamate; Siroheme; Selenate; Menaquinone 7; 2-Demethylmenaquinone 8; Menaquinone 8; Ubiquinone-8; ABEE; Nicotinamide ribonucleotide; 1,2-Diacyl-sn-glycerol dioctadecanoyl; Arabinan; Amylose; Melitose; H2O2; Sulfite.

Boundary reactions, boundary, leaves the system: Biomass; D-Lactate; Ethanol; Formate; L-Lactate; Propionate; CO2; Acetate; Succinate; (S,S)-2,3-Butanediol; BDOH; H2S; Acetaldehyde; Acetoacetate; Formaldehyde; Fumarate; indol; Isovaleric acid.